Biotin metabolism in an organism or community that the file does not name
Subsystem of Pseudomonas_E_sp__S3_bc03__testmultiplegenomes_RAST_fbamodel_SEED_model (TheMEMOLab/SalmonMicrobialGenomeAtlas_SMGA), a genome-scale metabolic model of an organism or community that the file does not name. It holds 6 reactions and 5 genes.
The model file names no subsystems; reactions are grouped by the subsystem or pathway that their identifiers have in BiGG, VMH, KEGG or MetaCyc, so a group may be only a fragment of its pathway.

- ATP + BIOT -> PPi + Biotinyl-5-AMP in the cytosol_0. Biotin:CoA ligase (AMP-forming) (EC 6.2.1.11, 6.3.4.10, 6.3.4.11), encoded by Pseudomonas_E_sp._S3_bc03__testmultiplegenomes.RAST.CDS.3430.
- Biotinyl-5-AMP + Apo-[carboxylase] <-> AMP + H+ + Holo-[carboxylase] in the cytosol_0. Biotinyl-5'-AMP:apo-[carboxylase] ligase (AMP-forming) (EC 6.3.4.10, 6.3.4.11, 6.3.4.15), encoded by Pseudomonas_E_sp._S3_bc03__testmultiplegenomes.RAST.CDS.3430.
- L-Alanine + H+ + Pimeloyl-CoA -> CoA + CO2 + 8-Amino-7-oxononanoate in the cytosol_0. 6 Carboxyhexanoyl CoA L alanine C carboxyhexanoyltransferase decarboxylating (EC 2.3.1.47), encoded by Pseudomonas_E_sp._S3_bc03__testmultiplegenomes.RAST.CDS.3348.
- S-Adenosyl-L-methionine + 8-Amino-7-oxononanoate <-> 7-8-Diaminononanoate + S-Adenosyl-4-methylthio-2-oxobutanoate in the cytosol_0. S-Adenosyl-L-methionine:8-amino-7-oxononanoate aminotransferase (EC 2.6.1.62), encoded by Pseudomonas_E_sp._S3_bc03__testmultiplegenomes.RAST.CDS.3211.
- ATP + CO2 + 7-8-Diaminononanoate -> ADP + Phosphate + 3 H+ + Dethiobiotin in the cytosol_0. 7,8-Diaminononanoate:carbon-dioxide cyclo-ligase (EC 6.3.3.3), encoded by Pseudomonas_E_sp._S3_bc03__testmultiplegenomes.RAST.CDS.3351.
- H2O + O-[S-(6-methoxycarbonylhexanoyl)pantetheine-4'-phosphoryl]-L-serine(1-) residue <-> Methanol + 7-Hydroxy-7-oxoheptanoyl-[acyl-carrier protein] in the cytosol_0. pimelyl acyl carrier protein methyl ester hydrolase (EC 3.1.1.85), encoded by Pseudomonas_E_sp._S3_bc03__testmultiplegenomes.RAST.CDS.3349.